One subsystem of Model Exported from COBRA Toolbox (emilpaulitz/PCM), a genome-scale metabolic model of an organism or community that the file does not name: 42 reactions and 22 genes.

reaction | equation | compartment | EC | gene rule | PMID
A-CoA carboxylase | Adenosine 5-triphosphate + [FA0705] CoA 2:0 [Acetyl coenzyme A] + Bicarbonate -> Adenosine 5-diphosphate + Orthophosphate + H+, proton + [FA0705] CoA 3:1;O2 [Malonyl-Coenzyme A] | chloroplast | 6.4.1.2 | (ATTul_0_2G36910 and ATTul_0_5G23110 and ATTul_0_5G35490 and AtCg00500) or (ATTul_0_2G36910 and ATTul_0_5G23960 and ATTul_0_5G35490 and AtCg00500) | -
enoyl-(acyl carrier protein) reductase | Nicotinamide adenine dinucleotide - reduced + H+, proton + [FA0706] 4:1(2E)-acp [But-2-enoyl-(acyl-carrier-protein)] -> Nicotinamide adenine dinucleotide + [FA0706] 4:0-acp [Butyryl-(acyl-carrier-protein)] | chloroplast | 1.3.1.9 | ATTul_0_2G13950 | -
ketoacyl-(ACP) synthase I | H+, proton + Malonyl-acyl-carrier-protein + [FA0706] 4:0-acp [Butyryl-(acyl-carrier-protein)] -> CO2, carbon dioxide + holo-[acyl-carrier-protein] + [FA0706] 6:1;O-acp [3-Oxohexanoyl-(acyl-carrier-protein)] | chloroplast | 2.3.1.41 | ATTul_0_5G45140 | 21081696
malonyl-CoA:[acyl-carrier-protein] S-malonyltransferase | [FA0705] CoA 3:1;O2 [Malonyl-Coenzyme A] + holo-[acyl-carrier-protein] <-> Coenzyme A + Malonyl-acyl-carrier-protein | chloroplast | 2.3.1.39, 2.3.1.85, 2.3.1.86, 2.3.1.- | ATTul_0_2G29310 | -
ketoacyl-(ACP) synthase I | H+, proton + Malonyl-acyl-carrier-protein + [FA0706] 6:0-acp [Hexanoyl-(acyl-carrier-protein)] -> CO2, carbon dioxide + holo-[acyl-carrier-protein] + [FA0706] 8:1;O-acp [3-Oxooctanoyl-(acyl-carrier-protein)] | chloroplast | 2.3.1.41 | ATTul_0_5G45140 | 21081696
decanoyl-[acyl-carrier protein] hydrolase | H2O, water + [FA0706] 10:0-acp [Decanoyl-(acyl-carrier-protein)] <-> H+, proton + holo-[acyl-carrier-protein] + Decanoic acid | chloroplast | 3.1.2.21 | - | -
enoyl-(acyl carrier protein) reductase | Nicotinamide adenine dinucleotide - reduced + H+, proton + [FA0706] 6:1(2E)-acp [trans-Hex-2-enoyl-(acyl-carrier-protein)] -> Nicotinamide adenine dinucleotide + [FA0706] 6:0-acp [Hexanoyl-(acyl-carrier-protein)] | chloroplast | 1.3.1.9 | ATTul_0_2G13950 | -
enoyl-(acyl carrier protein) reductase | Nicotinamide adenine dinucleotide - reduced + H+, proton + [FA0706] 8:1(2E)-acp [trans-Oct-2-enoyl-(acyl-carrier-protein)] -> Nicotinamide adenine dinucleotide + [FA0706] 8:0-acp [Octanoyl-(acyl-carrier-protein)] | chloroplast | 1.3.1.9 | ATTul_0_2G13950 | -
ketoacyl-(ACP) synthase I | H+, proton + Malonyl-acyl-carrier-protein + [FA0706] 8:0-acp [Octanoyl-(acyl-carrier-protein)] -> CO2, carbon dioxide + holo-[acyl-carrier-protein] + [FA0706] 10:1;O-acp [3-Oxodecanoyl-(acyl-carrier-protein)] | chloroplast | 2.3.1.41 | ATTul_0_5G45140 | 21081696
dodecanoyl-[acyl-carrier-protein] hydrolase | H2O, water + [FA0706] 12:0-acp [Lauroyl-(acyl-carrier-protein)] <-> H+, proton + holo-[acyl-carrier-protein] + Dodecanoic acid | chloroplast | 3.1.2.21 | At3g25110 or At4g13050 | -
enoyl-(acyl carrier protein) reductase | Nicotinamide adenine dinucleotide - reduced + H+, proton + [FA0706] 10:1(2E)-acp [10:1(2E)-acp [trans-Dec-2-enoyl-(acyl-carrier-protein)]] -> Nicotinamide adenine dinucleotide + [FA0706] 10:0-acp [Decanoyl-(acyl-carrier-protein)] | chloroplast | 1.3.1.9 | ATTul_0_2G13950 | -
ketoacyl-(ACP) synthase I | H+, proton + Malonyl-acyl-carrier-protein + [FA0706] 10:0-acp [Decanoyl-(acyl-carrier-protein)] -> CO2, carbon dioxide + holo-[acyl-carrier-protein] + [FA0706] 12:1;O-acp [3-Oxododecanoyl-(acyl-carrier-protein)] | chloroplast | 2.3.1.41 | ATTul_0_5G45140 | 21081696
octanoyl-[acyl-carrier protein] hydrolase | H2O, water + [FA0706] 8:0-acp [Octanoyl-(acyl-carrier-protein)] <-> holo-[acyl-carrier-protein] + Octanoic acid | chloroplast | 3.1.2.21 | - | -
3-oxoacyl-(acyl-carrier-protein) reductase | Nicotinamide adenine dinucleotide phosphate - reduced + H+, proton + [FA0706] 12:1;O-acp [3-Oxododecanoyl-(acyl-carrier-protein)] -> Nicotinamide adenine dinucleotide phosphate + [FA0706] 12:0;O-acp [(R)-3-Hydroxydodecanoyl-(acyl-carrier-protein)] | chloroplast | 1.1.1.100 | ATTul_0_1G32630 | -
3-hydroxyacyl-(acyl-carrier-protein) dehydratase | [FA0706] 12:0;O-acp [(R)-3-Hydroxydodecanoyl-(acyl-carrier-protein)] -> H2O, water + [FA0706] 12:1(2E)-acp [trans-Dodec-2-enoyl-(acyl-carrier-protein)] | chloroplast | 4.2.1.59 | ATTul_0_2G22100 or ATTul_0_5G18370 | 19101548
acyl-ACP Thioesterase | H2O, water + [FA0706] 16:0-acp [Hexadecanoyl-[acyl-carrier-protein]] -> H+, proton + holo-[acyl-carrier-protein] + [FA0101] FA 16:0 | chloroplast | 3.1.2.14 | ATTul_0_1G17350 or ATTul_0_3G34040 | 12061798
enoyl-(acyl carrier protein) reductase | Nicotinamide adenine dinucleotide - reduced + H+, proton + [FA0706] 12:1(2E)-acp [trans-Dodec-2-enoyl-(acyl-carrier-protein)] -> Nicotinamide adenine dinucleotide + [FA0706] 12:0-acp [Lauroyl-(acyl-carrier-protein)] | chloroplast | 1.3.1.9 | ATTul_0_2G13950 | -
ketoacyl-(ACP) synthase I | H+, proton + Malonyl-acyl-carrier-protein + [FA0706] 12:0-acp [Lauroyl-(acyl-carrier-protein)] -> CO2, carbon dioxide + holo-[acyl-carrier-protein] + [FA0706] 14:1;O-acp [3-Oxotetradecanoyl-(acyl-carrier-protein)] | chloroplast | 2.3.1.41 | ATTul_0_5G45140 | 21081696
3-oxoacyl-(acyl-carrier-protein) reductase | Nicotinamide adenine dinucleotide phosphate - reduced + H+, proton + [FA0706] 14:1;O-acp [3-Oxotetradecanoyl-(acyl-carrier-protein)] -> Nicotinamide adenine dinucleotide phosphate + [FA0706] 14:0;O-acp [(3R)-3-Hydroxytetradecanoyl-(acyl-carrier-protein)] | chloroplast | 1.1.1.100 | ATTul_0_1G32630 | -
3-hydroxyacyl-(acyl-carrier-protein) dehydratase | [FA0706] 14:0;O-acp [(3R)-3-Hydroxytetradecanoyl-(acyl-carrier-protein)] -> H2O, water + [FA0706] 14:1(2E)-acp [trans-Tetradec-2-enoyl-(acyl-carrier-protein)] | chloroplast | 4.2.1.59 | ATTul_0_2G22100 or ATTul_0_5G18370 | 19101548
acyl-ACP Thioesterase | H2O, water + [FA0706] 18:0-acp [Stearoyl-(acyl-carrier-protein)] -> H+, proton + holo-[acyl-carrier-protein] + [FA0101] FA 18:0 | chloroplast | 3.1.2.14 | ATTul_0_1G17350 or ATTul_0_3G34040 | 12061798
enoyl-(acyl carrier protein) reductase | Nicotinamide adenine dinucleotide - reduced + H+, proton + [FA0706] 14:1(2E)-acp [trans-Tetradec-2-enoyl-(acyl-carrier-protein)] -> Nicotinamide adenine dinucleotide + [FA0706] 14:0-acp [Tetradecanoyl-(acyl-carrier-protein)] | chloroplast | 1.3.1.9 | ATTul_0_2G13950 | -
ketoacyl-(ACP) synthase I | H+, proton + Malonyl-acyl-carrier-protein + [FA0706] 14:0-acp [Tetradecanoyl-(acyl-carrier-protein)] -> CO2, carbon dioxide + holo-[acyl-carrier-protein] + [FA0706] 16:1;O-acp [3-Oxohexadecanoyl-(acyl-carrier-protein)] | chloroplast | 2.3.1.41 | ATTul_0_5G45140 | 21081696
3-oxoacyl-(acyl-carrier-protein) reductase | Nicotinamide adenine dinucleotide phosphate - reduced + H+, proton + [FA0706] 16:1;O-acp [3-Oxohexadecanoyl-(acyl-carrier-protein)] -> Nicotinamide adenine dinucleotide phosphate + [FA0706] 16:0;O-acp [(3R)-3-Hydroxypalmitoyl-(acyl-carrier-protein)] | chloroplast | 1.1.1.100 | ATTul_0_1G32630 | -
3-hydroxyacyl-(acyl-carrier-protein) dehydratase | [FA0706] 16:0;O-acp [(3R)-3-Hydroxypalmitoyl-(acyl-carrier-protein)] -> H2O, water + [FA0706] 16:1(2E)-acp [trans-Hexadec-2-enoyl-(acyl-carrier-protein)] | chloroplast | 4.2.1.59 | ATTul_0_2G22100 or ATTul_0_5G18370 | 19101548
acyl-ACP Thioesterase | H2O, water + [FA0706] 18:1(9Z)-acp [Oleoyl-(acyl-carrier-protein)] -> H+, proton + holo-[acyl-carrier-protein] + [FA0101] FA 18:1(9Z) | chloroplast | 3.1.2.14 | ATTul_0_1G17350 or ATTul_0_3G34040 | 12061798
enoyl-(acyl carrier protein) reductase | Nicotinamide adenine dinucleotide - reduced + H+, proton + [FA0706] 16:1(2E)-acp [trans-Hexadec-2-enoyl-(acyl-carrier-protein)] -> Nicotinamide adenine dinucleotide + [FA0706] 16:0-acp [Hexadecanoyl-[acyl-carrier-protein]] | chloroplast | 1.3.1.9 | ATTul_0_2G13950 | -
ketoacyl-(ACP) synthase II | H+, proton + Malonyl-acyl-carrier-protein + [FA0706] 16:0-acp [Hexadecanoyl-[acyl-carrier-protein]] -> CO2, carbon dioxide + holo-[acyl-carrier-protein] + [FA0706] 18:1;O-acp [3-Oxostearoyl-(acyl-carrier-protein)] | chloroplast | 2.3.1.179 | - | -
3-oxoacyl-(acyl-carrier-protein) reductase | Nicotinamide adenine dinucleotide phosphate - reduced + H+, proton + [FA0706] 18:1;O-acp [3-Oxostearoyl-(acyl-carrier-protein)] -> Nicotinamide adenine dinucleotide phosphate + [FA0706] 18:0;O-acp [(R)-3-Hydroxyoctadecanoyl-(acyl-carrier-protein)] | chloroplast | 1.1.1.100 | ATTul_0_1G32630 | -
3-hydroxyacyl-(acyl-carrier-protein) dehydratase | [FA0706] 18:0;O-acp [(R)-3-Hydroxyoctadecanoyl-(acyl-carrier-protein)] -> H2O, water + [FA0706] 18:1(2E)-acp [trans-Octadec-2-enoyl-(acyl-carrier-protein)] | chloroplast | 4.2.1.59 | ATTul_0_2G22100 or ATTul_0_5G18370 | 19101548
tetradecanoyl-[acyl-carrier protein] hydrolase | H2O, water + [FA0706] 14:0-acp [Tetradecanoyl-(acyl-carrier-protein)] -> holo-[acyl-carrier-protein] + Tetradecanoic acid | chloroplast | 3.1.2.14 | At3g25110 or At4g13050 | -
enoyl-(acyl carrier protein) reductase | Nicotinamide adenine dinucleotide - reduced + H+, proton + [FA0706] 18:1(2E)-acp [trans-Octadec-2-enoyl-(acyl-carrier-protein)] -> Nicotinamide adenine dinucleotide + [FA0706] 18:0-acp [Stearoyl-(acyl-carrier-protein)] | chloroplast | 1.3.1.9 | ATTul_0_2G13950 | -
stearoyl-(acyl-carrier-protein) 9-desaturase | O2, oxygen + 2 H+, proton + 2 Reduced ferredoxin + [FA0706] 18:0-acp [Stearoyl-(acyl-carrier-protein)] -> 2 H2O, water + 2 Oxidized ferredoxin + [FA0706] 18:1(9Z)-acp [Oleoyl-(acyl-carrier-protein)] | chloroplast | 1.14.19.2 | ATTul_0_1G42510 or ATTul_0_2G42480 or ATTul_0_3G11670 or ATTul_0_3G11680 or ATTul_0_5G23810 or ATTul_0_5G23820 | 17072561
3-oxoacyl-(acyl-carrier-protein) reductase | Nicotinamide adenine dinucleotide phosphate - reduced + H+, proton + [FA0706] 4:0-acp [Acetoacetyl-(acyl-carrier-protein)] -> Nicotinamide adenine dinucleotide phosphate + [FA0706] 4:0;3OH-acp [(3R)-3-Hydroxybutanoyl-(acyl-carrier-protein)] | chloroplast | 1.1.1.100 | ATTul_0_1G32630 | -
3-hydroxyacyl-(acyl-carrier-protein) dehydratase | [FA0706] 4:0;3OH-acp [(3R)-3-Hydroxybutanoyl-(acyl-carrier-protein)] -> H2O, water + [FA0706] 4:1(2E)-acp [But-2-enoyl-(acyl-carrier-protein)] | chloroplast | 4.2.1.59 | ATTul_0_2G22100 or ATTul_0_5G18370 | 19101548
3-oxoacyl-(acyl-carrier-protein) reductase | Nicotinamide adenine dinucleotide phosphate - reduced + H+, proton + [FA0706] 6:1;O-acp [3-Oxohexanoyl-(acyl-carrier-protein)] -> Nicotinamide adenine dinucleotide phosphate + [FA0706] 6:0;O-acp [(R)-3-Hydroxyhexanoyl-(acyl-carrier-protein)] | chloroplast | 1.1.1.100 | ATTul_0_1G32630 | -
3-hydroxyacyl-(acyl-carrier-protein) dehydratase | [FA0706] 6:0;O-acp [(R)-3-Hydroxyhexanoyl-(acyl-carrier-protein)] -> H2O, water + [FA0706] 6:1(2E)-acp [trans-Hex-2-enoyl-(acyl-carrier-protein)] | chloroplast | 4.2.1.59 | ATTul_0_2G22100 or ATTul_0_5G18370 | 19101548
3-oxoacyl-(acyl-carrier-protein) reductase | Nicotinamide adenine dinucleotide phosphate - reduced + H+, proton + [FA0706] 8:1;O-acp [3-Oxooctanoyl-(acyl-carrier-protein)] -> Nicotinamide adenine dinucleotide phosphate + [FA0706] 8:1;O-acp [(3R)-3-Hydroxyoctanoyl-(acyl-carrier-protein)] | chloroplast | 1.1.1.100 | ATTul_0_1G32630 | -
3-hydroxyacyl-(acyl-carrier-protein) dehydratase | [FA0706] 8:1;O-acp [(3R)-3-Hydroxyoctanoyl-(acyl-carrier-protein)] -> H2O, water + [FA0706] 8:1(2E)-acp [trans-Oct-2-enoyl-(acyl-carrier-protein)] | chloroplast | 4.2.1.59 | ATTul_0_2G22100 or ATTul_0_5G18370 | 19101548
3-oxoacyl-(acyl-carrier-protein) reductase | Nicotinamide adenine dinucleotide phosphate - reduced + H+, proton + [FA0706] 10:1;O-acp [3-Oxodecanoyl-(acyl-carrier-protein)] -> Nicotinamide adenine dinucleotide phosphate + [FA0706] 10:0;O-acp [(R)-3-Hydroxydecanoyl-(acyl-carrier-protein)] | chloroplast | 1.1.1.100 | ATTul_0_1G32630 | -
3-hydroxyacyl-(acyl-carrier-protein) dehydratase | [FA0706] 10:0;O-acp [(R)-3-Hydroxydecanoyl-(acyl-carrier-protein)] -> H2O, water + [FA0706] 10:1(2E)-acp [10:1(2E)-acp [trans-Dec-2-enoyl-(acyl-carrier-protein)]] | chloroplast | 4.2.1.59 | ATTul_0_2G22100 or ATTul_0_5G18370 | 19101548
ketoacyl-(ACP) synthase III | [FA0705] CoA 2:0 [Acetyl coenzyme A] + H+, proton + Malonyl-acyl-carrier-protein -> Coenzyme A + CO2, carbon dioxide + [FA0706] 4:0-acp [Acetoacetyl-(acyl-carrier-protein)] | chloroplast | 2.3.1.180 | ATTul_0_1G55700 | 20547590

Genes: ATTul_0_2G29310, ATTul_0_2G36910, ATTul_0_5G23110, ATTul_0_5G35490, AtCg00500, ATTul_0_5G23960, ATTul_0_2G13950, ATTul_0_1G17350, ATTul_0_3G34040, ATTul_0_2G22100, ATTul_0_5G18370, ATTul_0_1G32630, ATTul_0_5G45140, ATTul_0_1G55700, ATTul_0_1G42510, ATTul_0_2G42480, ATTul_0_3G11670, ATTul_0_3G11680, ATTul_0_5G23810, ATTul_0_5G23820, At3g25110, At4g13050

Subsystem: fatty acid synthesis